One subsystem of GCF_022132425.1 (pascalaldo/bigg_models_data), a genome-scale metabolic model of an organism or community that the file does not name: 10 reactions and 6 genes.
The model file names no subsystems; reactions are grouped by the subsystem or pathway that their identifiers have in BiGG, VMH, KEGG or MetaCyc, so a group may be only a fragment of its pathway.

- H2O + Two linked disacharide pentapeptide and tripeptide murein units (uncrosslinked, middle of chain) → D-Alanine + Two linked disacharide tetrapeptide and tripeptide murein units (uncrosslinked, middle of chain) in the periplasm. Murein D,D-carboxypeptidase (murein5p3p) (periplasm) (EC 3.4.16.4), encoded by CLOINNGCF_022132425_04950.
- 2 Undecaprenyl-diphospho-N-acetylmuramoyl-(N-acetylglucosamine)-L-ala-D-glu-meso-2,6-diaminopimeloyl-D-ala-D-ala [cytosol] → 2 H+ [cytosol] + Two linked disacharide pentapeptide murein units (uncrosslinked, middle of chain) [periplasm] + 2 Undecaprenyl diphosphate [cytosol]. Murein polymerizing transglycosylase, encoded by CLOINNGCF_022132425_03465 or CLOINNGCF_022132425_03735 or CLOINNGCF_022132425_13335 or CLOINNGCF_022132425_16255 or CLOINNGCF_022132425_16970 or (CLOINNGCF_022132425_03465 and CLOINNGCF_022132425_16970) or (CLOINNGCF_022132425_03735 and CLOINNGCF_022132425_16255) or (CLOINNGCF_022132425_16255 and CLOINNGCF_022132425_16970).
- Two linked disacharide pentapeptide murein units (uncrosslinked, middle of chain) → D-Alanine + Two disacharide linked murein units, pentapeptide crosslinked tetrapeptide (A2pm->D-ala) (middle of chain) in the periplasm. Murein crosslinking transpeptidase 1A:(A2pm->D-ala) (periplasm), encoded by CLOINNGCF_022132425_03735 or CLOINNGCF_022132425_16970.
- H2O + Two disacharide linked murein units, pentapeptide crosslinked tetrapeptide (A2pm->D-ala) (middle of chain) → D-Alanine + Two disacharide linked murein units, tetrapeptide corsslinked tetrapeptide (A2pm->D-ala) (middle of chain) in the periplasm. Murein D,D-carboxypeptidase (murein5px4p) (periplasm) (EC 3.4.16.4), encoded by CLOINNGCF_022132425_04950.
- Two linked disacharide pentapeptide murein units (uncrosslinked, middle of chain) → D-Alanyl-D-alanine + Two disacharide linked murein units, pentapeptide corsslinked tripeptide (A2pm->A2pm) (middle of chain) in the periplasm. Murein crosslinking transpeptidase 1B:(A2pm->A2pm) (periplasm), encoded by CLOINNGCF_022132425_03735 or CLOINNGCF_022132425_16970.
- H2O + Two linked disacharide pentapeptide murein units (uncrosslinked, middle of chain) → D-Alanine + Two linked disacharide pentapeptide and tetrapeptide murein units (uncrosslinked, middle of chain) in the periplasm. Murein D,D-carboxypeptidase (murein5p5p) (periplasm) (EC 3.4.16.4), encoded by CLOINNGCF_022132425_04950.
- H2O + Two linked disacharide pentapeptide and tetrapeptide murein units (uncrosslinked, middle of chain) → D-Alanine + Two linked disacharide tetrapeptide murein units (uncrosslinked, middle of chain) in the periplasm. Murein D,D-carboxypeptidase (murein5p4p) (periplasm) (EC 3.4.16.4), encoded by CLOINNGCF_022132425_04950.
- Two linked disacharide pentapeptide murein units (uncrosslinked, middle of chain) [periplasm] + Undecaprenyl-diphospho-N-acetylmuramoyl-(N-acetylglucosamine)-L-ala-D-glu-meso-2,6-diaminopimeloyl-D-ala-D-ala [cytosol] → H+ [cytosol] + Three linked disacharide pentapeptide murein units (uncrosslinked, middle of chain) [periplasm] + Undecaprenyl diphosphate [cytosol]. Murein polymerizing transglycosylase 2 (three linked units), encoded by CLOINNGCF_022132425_03465 or CLOINNGCF_022132425_03735 or CLOINNGCF_022132425_16255 or CLOINNGCF_022132425_16970 or (CLOINNGCF_022132425_03465 and CLOINNGCF_022132425_16970) or (CLOINNGCF_022132425_03735 and CLOINNGCF_022132425_16255) or (CLOINNGCF_022132425_16255 and CLOINNGCF_022132425_16970).
- Three linked disacharide pentapeptide murein units (uncrosslinked, middle of chain) → 2 D-Alanine + Three disacharide linked murein units (pentapeptide crosslinked tetrapeptide (A2pm->D-ala) tetrapeptide corsslinked tetrapeptide (A2pm->D-ala)) (middle of chain) in the periplasm. Murein crosslinking transpeptidase 1A:(A2pm->D-ala) (periplasm), encoded by CLOINNGCF_022132425_03735 or CLOINNGCF_022132425_16970.
- H2O + Three disacharide linked murein units (pentapeptide crosslinked tetrapeptide (A2pm->D-ala) tetrapeptide corsslinked tetrapeptide (A2pm->D-ala)) (middle of chain) → D-Alanine + Three disacharide linked murein units (tetrapeptide crosslinked tetrapeptide (A2pm->D-ala) & tetrapeptide corsslinked tetrapeptide (A2pm->D-ala)) (middle of chain) in the periplasm. Murein D,D-carboxypeptidase (murein5px4px4p) (periplasm) (EC 3.4.16.4), encoded by CLOINNGCF_022132425_04950.

Subsystem: Murein Biosynthesis